Glycine and Serine Metabolism in Bacillus rubiinfantis
Subsystem of EMBL GEMs Bacillus rubiinfantis, a genome-scale metabolic model of Bacillus rubiinfantis. It holds 7 reactions and 9 genes.
The model file names no subsystems; reactions are grouped by the subsystem or pathway that their identifiers have in BiGG, VMH, KEGG or MetaCyc, so a group may be only a fragment of its pathway.

- L-Alanine + Glyoxylate ⇌ Glycine + Pyruvate in the cytosol. Alanine glyoxylate aminotransferase  irreversible (EC 2.6.1.44), encoded by WP_042357088.1.
- L-Serine + 5,6,7,8-Tetrahydrofolate ⇌ Glycine + H2O + 5,10-Methylenetetrahydrofolate in the cytosol. Glycine hydroxymethyltransferase, reversible (EC 2.1.2.1), encoded by WP_042354376.1.
- Acetyl-CoA + Glycine ⇌ L-2-Amino-3-oxobutanoate + CoA in the cytosol. Glycine C-acetyltransferase (EC 2.3.1.37), encoded by WP_042353546.1.
- 3-Phospho-D-glycerate + NAD+ → 3-Phosphohydroxypyruvate + H+ + NADH in the cytosol. Phosphoglycerate dehydrogenase (EC 1.1.1.95), encoded by WP_042353799.1 or WP_042355491.1 or WP_082193163.1.
- 3-Phosphohydroxypyruvate + L-Glutamate → 2-Oxoglutarate + O-Phospho-L-serine in the cytosol. Phosphoserine transaminase (EC 2.6.1.52), no gene assigned.
- D-Serine → Ammonium + Pyruvate in the cytosol. D-serine deaminase (EC 4.3.1.18), encoded by WP_042355846.1.
- L-Serine → Ammonium + Pyruvate in the cytosol. L-serine deaminase (EC 4.3.1.19), encoded by WP_042356281.1 and WP_042356282.1.

Genes: WP_042357088.1, WP_042354376.1, WP_042353546.1, WP_042353799.1, WP_042355491.1, WP_082193163.1, WP_042355846.1, WP_042356281.1, WP_042356282.1